Lactobacillus plantarum strain Nizo2726 (Tjmoutinho/Lactobacillus): Glycerolipid metabolism
Organism: Lactiplantibacillus plantarum
3 reactions and 8 genes.
The model file names no subsystems; reactions are grouped by the subsystem or pathway that their identifiers have in BiGG, VMH, KEGG or MetaCyc, so a group may be only a fragment of its pathway.

- ATP + Glycerol <-> ADP + H+ + Glycerol-3-phosphate in the cytosol. ATP:glycerol 3-phosphotransferase (EC 2.7.1.30), encoded by 1590_._206_._peg_._1083 or 1590_._206_._peg_._1641.
- NAD + Glycerol <-> NADH + H+ + D-Glyceraldehyde in the cytosol. Glycerol:NAD+ oxidoreductase (EC 1.1.1.-, 1.1.1.1, 1.1.1.21), encoded by 1590_._206_._peg_._1042 or 1590_._206_._peg_._2336 or 1590_._206_._peg_._2440 or 1590_._206_._peg_._2576 or 1590_._206_._peg_._290.
- NAD + 1,3-Propanediol <-> NADH + H+ + 3-Hydroxypropanal in the cytosol. propane-1,3-diol:NAD+ 1-oxidoreductase (EC 1.1.1.202), encoded by 1590_._206_._peg_._2441 or 1590_._206_._peg_._2441.

Genes: 1590_._206_._peg_._1083, 1590_._206_._peg_._1641, 1590_._206_._peg_._1042, 1590_._206_._peg_._2336, 1590_._206_._peg_._2440, 1590_._206_._peg_._2576, 1590_._206_._peg_._290, 1590_._206_._peg_._2441